AGORA 1.03 Peptoniphilus lacrimalis DSM 7455: Inositol phosphate metabolism
Organism: Peptoniphilus lacrimalis DSM 7455
3 reactions and 1 gene.

reaction | equation | compartment | EC | gene rule | PMID
MI1PP: Myo-Inositol 1-Phosphatase | Water + 1D-myo-inositol 1-phosphate(2-) -> myo-inositol + hydrogenphosphate | cytosol | 3.1.3.25 | g.29655.CDS.1559 | -
MI3PP: Myo-Inositol 3-Phosphatase | Water + 1D-myo-inositol 3-phosphate(2-) -> myo-inositol + hydrogenphosphate | cytosol | 3.1.3.25 | g.29655.CDS.1559 | -
MI4PP: Myo-Inositol 4-Phosphatase | Water + 1D-myo-inositol 4-phosphate(2-) -> myo-inositol + hydrogenphosphate | cytosol | 3.1.3.25 | g.29655.CDS.1559 | -